# Cardiolipin Biosynthesis CL(12:0/a-15:0/16:0/i-20:0) (SMP0266495)

Organism: Mus musculus
Category: Metabolite Pathway / Metabolic

## Summary
Cardiolipin (CL) is an important component of the inner mitochondrial membrane where it constitutes about 20% of the total lipid composition. It is essential for the optimal function of numerous enzymes that are involved in mitochondrial energy metabolism (Wikipedia). Cardiolipin biosynthesis occurs mainly in the mitochondria, but there also exists an alternative synthesis route for CDP-diacylglycerol that takes place in the endoplasmic reticulum. This second route may supplement this pathway. All membrane-localized enzymes are coloured dark green in the image. First, dihydroxyacetone phosphate (or glycerone phosphate) from glycolysis is used by the cytosolic enzyme glycerol-3-phosphate dehydrogenase [NAD(+)] to synthesize sn-glycerol 3-phosphate. Second, the mitochondrial outer membrane enzyme glycerol-3-phosphate acyltransferase esterifies an acyl-group to the sn-1 position of sn-glycerol 3-phosphate to form 1-acyl-sn-glycerol 3-phosphate (lysophosphatidic acid or LPA). Third, the enzyme 1-acyl-sn-glycerol-3-phosphate acyltransferase converts LPA into phosphatidic acid (PA or 1,2-diacyl-sn-glycerol 3-phosphate) by esterifying an acyl-group to the sn-2 position of the glycerol backbone. PA is then transferred to the inner mitochondrial membrane to continue cardiolipin synthesis. Fourth, magnesium-dependent phosphatidate cytidylyltransferase catalyzes the conversion of PA into CDP-diacylglycerol. Fifth, CDP-diacylglycerol--glycerol-3-phosphate 3-phosphatidyltransferase synthesizes phosphatidylglycerophosphate (PGP). Sixth, phosphatidylglycerophosphatase and protein-tyrosine phosphatase dephosphorylates PGP to form phosphatidylglycerol (PG). Last, cardiolipin synthase catalyzes the synthesis of cardiolipin by transferring a phosphatidyl group from a second CDP-diacylglycerol to PG. It requires a divalent metal cation cofactor.

## Proteins
Glycerol-3-phosphate dehydrogenase [NAD(+)], cytoplasmic (Gpd1, P13707); Glycerol-3-phosphate dehydrogenase [NAD(+)], cytoplasmic (Gpd1, Q5DTS5); 1-Acyl-sn-glycerol-3-phosphate acyltransferase epsilon (Agpat5, Q9D1E8); 1-acyl-sn-glycerol-3-phosphate acyltransferase epsilon (Agpat5, Q8CGN6); Phosphatidate cytidylyltransferase 2 (Cds2, Q99L43); Phosphatidate cytidylyltransferase 2 (Cds2, Q6NSU1); CDP-diacylglycerol--glycerol-3-phosphate 3-phosphatidyltransferase, mitochondrial (Pgs1, Q8BHF7); CDP-diacylglycerol--glycerol-3-phosphate 3-phosphatidyltransferase, mitochondrial (Pgs1, Q8R4R7); Phosphatidylglycerophosphatase and protein-tyrosine phosphatase 1 (Ptpmt1, Q66GT5); Phosphatidylglycerophosphatase and protein-tyrosine phosphatase 1 (Ptpmt1, Q9D622); Glycerol-3-phosphate acyltransferase; Cardiolipin synthase

## Genes in the diagram
Gpam, Crls1

## Metabolites
Anteisopentadecanoyl-CoA; Coenzyme A; Cytidine monophosphate; Cytidine triphosphate; Dihydroxyacetone phosphate; Glycerol 3-phosphate; Hydrogen Ion; Lauroyl-CoA; LysoPA(12:0/0:0); NAD; NADH; PG(16:0/16:0); Phosphate; Pyrophosphate; Water

## Reactions among these elements
1. Dihydroxyacetone phosphate + NADH => Glycerol 3-phosphate + NAD; catalysed by Glycerol-3-phosphate dehydrogenase [NAD(+)], cytoplasmic (Gpd1)
2. Lauroyl-CoA + Glycerol 3-phosphate => Coenzyme A + LysoPA(12:0/0:0); catalysed by Glycerol-3-phosphate acyltransferase (Gpam), glycerol-3-phosphate acyltransferase

## References
PMID 3027100, PMID 3755721, PMID 3015943, PMID 1721057, PMID 16682971, PMID 16141072